HT29_Zielinski_2017_core (PhysiCelldFBA/dfba_sbml_models): Transport, Mitochondrial
Organism: Homo sapiens
27 reactions and 22 genes.
The model file names no subsystems; reactions are grouped by the subsystem or pathway that their identifiers have in BiGG, VMH, KEGG or MetaCyc, so a group may be only a fragment of its pathway.

reaction | equation | compartment | EC | gene rule | PMID
3MOBt2im: 3-methyl-2-oxobutanoate mitochondrial transport via proton symport | 3-Methyl-2-oxobutanoate [cytosol] + H+ [cytosol] <-> 3-Methyl-2-oxobutanoate [mitochondrion] + H+ [mitochondrion] | several | - | - | -
3MOPt2im: 3-Methyl-2-oxopentanoate mitochondrial transport via proton symport | (S)-3-Methyl-2-oxopentanoate [cytosol] + H+ [cytosol] <-> (S)-3-Methyl-2-oxopentanoate [mitochondrion] + H+ [mitochondrion] | several | - | - | -
4MOPt2im: 4-methyl-2-oxopentanoate mitochondrial transport  via proton symport | 4-Methyl-2-oxopentanoate [cytosol] + H+ [cytosol] <-> 4-Methyl-2-oxopentanoate [mitochondrion] + H+ [mitochondrion] | several | - | - | -
ACACt2m: Acetoacetate mitochondrial transport via H+ symport | Acetoacetate [cytosol] + H+ [cytosol] <-> Acetoacetate [mitochondrion] + H+ [mitochondrion] | several | - | SLC16A1 | -
ACRNtm: O-acetylcarnintine transport into mitochondria via diffusion | O-Acetylcarnitine [cytosol] -> O-Acetylcarnitine [mitochondrion] | several | - | SLC25A20 | -
ARGtm: arginine mitochondrial transport via ornithine carrier | L-Arginine [cytosol] + H+ [mitochondrion] <-> H+ [cytosol] + L-Arginine [mitochondrion] | several | - | SLC25A2 or SLC25A15 | -
ASNtm: L-asparagine transport, mitochondrial | L-Asparagine [cytosol] <-> L-Asparagine [mitochondrion] | several | - | - | -
ASPGLUm: aspartate-glutamate mitochondrial shuttle | L-Glutamate [cytosol] + H+ [cytosol] + L-Aspartate [mitochondrion] <-> L-Aspartate [cytosol] + L-Glutamate [mitochondrion] + H+ [mitochondrion] | several | - | SLC25A12 or SLC25A13 | -
GLUt2m: L-glutamate reversible transport via proton symport, mitochondrial | L-Glutamate [cytosol] + H+ [cytosol] <-> L-Glutamate [mitochondrion] + H+ [mitochondrion] | several | - | SLC25A12 or SLC25A13 or SLC25A22 or SLC25A18 | -
ATPtm: ADP/ATP transporter, mitochondrial | ADP [cytosol] + ATP [mitochondrion] <-> ATP [cytosol] + ADP [mitochondrion] | several | 2.7.4.6 | SLC25A4 or SLC25A5 or SLC25A6 | -
CO2tm: CO2 transport (diffusion), mitochondrial | CO2 [cytosol] <-> CO2 [mitochondrion] | several | - | - | -
CRNtim: L-carnitine transport out of mitochondria via diffusion | L-Carnitine [mitochondrion] <-> L-Carnitine [cytosol] | several | - | SLC25A20 | -
FUMtm: fumarate transport, mitochondrial | Fumarate [cytosol] + Phosphate [mitochondrion] <-> Phosphate [cytosol] + Fumarate [mitochondrion] | several | - | SLC25A10 | -
GLNtm: L-glutamine transport via electroneutral transporter | L-Glutamine [cytosol] <-> L-Glutamine [mitochondrion] | several | - | - | -
GLYtm: glycine passive transport to mitochondria | Glycine [cytosol] <-> Glycine [mitochondrion] | several | - | - | -
H2Otm: H2O transport, mitochondrial | H2O [cytosol] <-> H2O [mitochondrion] | several | - | AQP8 | -
Htm: Uncoupling protein | H+ [cytosol] <-> H+ [mitochondrion] | several | - | UCP3 or UCP1 or UCP2 or UCP3 or SLC25A27 or SLC25A14 or SLC25A14 | -
LYStm: Lysine mitochondrial transport via ornithine carrier | L-Lysine [cytosol] + H+ [mitochondrion] <-> H+ [cytosol] + L-Lysine [mitochondrion] | several | - | SLC25A2 or SLC25A15 | -
O2tm: O2 transport (diffusion) | O2 [cytosol] <-> O2 [mitochondrion] | several | - | - | -
ORNt3m: ornithine mitochondrial transport via proton antiport | H+ [cytosol] + Ornithine [mitochondrion] <-> Ornithine [cytosol] + H+ [mitochondrion] | several | - | SLC25A2 or SLC25A15 | -
ORNt4m: ornithine mitochondrial transport exchange with citruline | L-Citrulline [cytosol] + H+ [cytosol] + Ornithine [mitochondrion] <-> Ornithine [cytosol] + L-Citrulline [mitochondrion] + H+ [mitochondrion] | several | - | SLC25A15 or SLC25A2 | -
PE_HStm: phosphatidylethanolamine scramblase | phosphatidylethanolamine (homo sapiens) [cytosol] <-> phosphatidylethanolamine (homo sapiens) [mitochondrion] | several | - | - | -
PROtm: L-proline transport, mitochondrial | L-Proline [cytosol] <-> L-Proline [mitochondrion] | several | - | - | -
PSFLIPm: phosphatidylserine flippase | ATP [cytosol] + H2O [cytosol] + phosphatidylserine (homo sapiens) [cytosol] -> ADP [cytosol] + H+ [cytosol] + Phosphate [cytosol] + phosphatidylserine (homo sapiens) [mitochondrion] | several | - | ATP8A1 or ATP10A | -
PYRt2m: pyruvate mitochondrial transport via proton symport | H+ [cytosol] + Pyruvate [cytosol] <-> H+ [mitochondrion] + Pyruvate [mitochondrion] | several | - | SLC16A1 | -
AKGMALtm: alpha-ketoglutarate/malate transporter | L-Malate [cytosol] + 2-Oxoglutarate [mitochondrion] <-> 2-Oxoglutarate [cytosol] + L-Malate [mitochondrion] | several | - | SLC25A11 | -
CITtam: citrate transport, mitochondrial | Citrate [cytosol] + L-Malate [mitochondrion] <-> L-Malate [cytosol] + Citrate [mitochondrion] | several | - | SLC25A1 | -

Genes: SLC16A1, SLC25A20, SLC25A11, SLC25A2, SLC25A15, SLC25A12, SLC25A13, SLC25A4, SLC25A5, SLC25A6, SLC25A1, SLC25A10, SLC25A22, SLC25A18, AQP8, UCP3, UCP1, UCP2, SLC25A27, SLC25A14, ATP8A1, ATP10A